tRNA charging in an organism or community that the file does not name
Subsystem of model (BioSystemsUM/merlinv4_paper), a genome-scale metabolic model of an organism or community that the file does not name. It holds 20 reactions and 20 genes.
The model file names no subsystems; reactions are grouped by the subsystem or pathway that their identifiers have in BiGG, VMH, KEGG or MetaCyc, so a group may be only a fragment of its pathway.

reaction | equation | compartment | EC | gene rule | PMID
METTRS: ATPC10H12N5O13P3+TRNA(Met)+L-Methionine=>AMPC10H12N5O7P+Diphosphate+L-Methionyl-tRNA(Met) | ATP C10H12N5O13P3_C10H12N5O13P3 + TRNA(Met)_C15H21N5O10PR + L-Methionine_C5H11NO2S => AMP C10H12N5O7P_C10H12N5O7P + Diphosphate_P2HO7 + L-Methionyl-tRNA (Met)_C5H10NOSR | 3 | 6.1.1.10 | CRv4_Au5_s12_g2822_t1 | -
FMETTRS: 10-Formyltetrahydrofolate+L-Methionyl-tRNA(Met)=>H++N-Formylmethionyl-tRNA+5,6,7,8-Tetrahydrofolate | 10-Formyltetrahydrofolate_C20H21N7O7 + L-Methionyl-tRNA (Met)_C5H10NOSR => H+_H + N-Formylmethionyl-tRNA_C6H9NO2SR + 5,6,7,8-Tetrahydrofolate_C19H21N7O6 | 3 | 2.1.2.9 | CRv4_Au5_s12_g4273_t1 | -
GLNTRS: ATPC10H12N5O13P3+L-Glutamine+TRNA(Gln)=>AMPC10H12N5O7P+Diphosphate+L-Glutaminyl-tRNA(Gln) | ATP C10H12N5O13P3_C10H12N5O13P3 + L-Glutamine_C5H10N2O3 + TRNA(Gln)_C15H21N5O10PR => AMP C10H12N5O7P_C10H12N5O7P + Diphosphate_P2HO7 + L-Glutaminyl-tRNA(Gln)_C5H9N2O2R | 3 | 6.1.1.18 | CRv4_Au5_s14_g5359_t1 | -
GLYTRS: TRNA(Gly)+ATPC10H12N5O13P3+Glycine=>AMPC10H12N5O7P+Diphosphate+Glycyl-tRNA(Gly) | TRNA(Gly)_C10H17O10PR2 + ATP C10H12N5O13P3_C10H12N5O13P3 + Glycine_C2H5NO2 => AMP C10H12N5O7P_C10H12N5O7P + Diphosphate_P2HO7 + Glycyl-tRNA(Gly)_C2H4NOR | 3 | 6.1.1.14 | CRv4_Au5_s10_g308_t1 | -
TRPTRS: L-Tryptophan+ATPC10H12N5O13P3+TRNA(Trp)=>AMPC10H12N5O7P+Diphosphate+L-Tryptophanyl-tRNA(Trp) | L-Tryptophan_C11H12N2O2 + ATP C10H12N5O13P3_C10H12N5O13P3 + TRNA(Trp)_C15H21N5O10PR => AMP C10H12N5O7P_C10H12N5O7P + Diphosphate_P2HO7 + L-Tryptophanyl-tRNA(Trp)_C11H11N2OR | 3 | 6.1.1.2 | CRv4_Au5_s12_g3513_t1 | -
SERTRS: ATPC10H12N5O13P3+L-Serine+TRNA(Ser)=>AMPC10H12N5O7P+Diphosphate+L-Seryl-tRNA(Ser) | ATP C10H12N5O13P3_C10H12N5O13P3 + L-Serine_C3H7NO3 + TRNA(Ser)_C10H17O10PR2 => AMP C10H12N5O7P_C10H12N5O7P + Diphosphate_P2HO7 + L-Seryl-tRNA(Ser)_C3H6NO2R | 3 | 6.1.1.11 | CRv4_Au5_s2_g8460_t1 | -
PROTRS: L-Proline+ATPC10H12N5O13P3+TRNA(Pro)=>AMPC10H12N5O7P+Diphosphate+L-Prolyl-tRNA(Pro) | L-Proline_C5H9NO2 + ATP C10H12N5O13P3_C10H12N5O13P3 + TRNA(Pro)_C10H17O10PR2 => AMP C10H12N5O7P_C10H12N5O7P + Diphosphate_P2HO7 + L-Prolyl-tRNA(Pro)_C5H8NOR | 3 | 6.1.1.15 | CRv4_Au5_s9_g15599_t1 | -
THRTRS: TRNA(Thr)+ATPC10H12N5O13P3+L-Threonine=>AMPC10H12N5O7P+Diphosphate+L-Threonyl-tRNA(Thr) | TRNA(Thr)_C10H17O10PR2 + ATP C10H12N5O13P3_C10H12N5O13P3 + L-Threonine_C4H9NO3 => AMP C10H12N5O7P_C10H12N5O7P + Diphosphate_P2HO7 + L-Threonyl-tRNA(Thr)_C4H8NO2R | 3 | 6.1.1.3 | CRv4_Au5_s10_g84_t1 | -
THRTRSm: ATPC10H12N5O13P3+L-Threonine+TRNA(Thr)=>L-Threonyl-tRNA(Thr)+AMPC10H12N5O7P+Diphosphate | ATP C10H12N5O13P3_C10H12N5O13P3 + L-Threonine_C4H9NO3 + TRNA(Thr)_C10H17O10PR2 => L-Threonyl-tRNA(Thr)_C4H8NO2R + AMP C10H12N5O7P_C10H12N5O7P + Diphosphate_P2HO7 | 11 | 6.1.1.3 | CRv4_Au5_s6_g12864_t1 | -
TYRTRS: L-Tyrosine+ATPC10H12N5O13P3+TRNA(Tyr)=>AMPC10H12N5O7P+Diphosphate+L-Tyrosyl-tRNA(Tyr) | L-Tyrosine_C9H11NO3 + ATP C10H12N5O13P3_C10H12N5O13P3 + TRNA(Tyr)_C15H21N5O10PR => AMP C10H12N5O7P_C10H12N5O7P + Diphosphate_P2HO7 + L-Tyrosyl-tRNA(Tyr)_C9H10NO2R | 3 | 6.1.1.1 | CRv4_Au5_s1_g2163_t1 | -
CYSTRS: L-Cysteine+ATPC10H12N5O13P3+TRNA(Cys)=>AMPC10H12N5O7P+Diphosphate+L-Cysteinyl-tRNA(Cys) | L-Cysteine_C3H7NO2S + ATP C10H12N5O13P3_C10H12N5O13P3 + TRNA(Cys)_C15H21N5O10PR => AMP C10H12N5O7P_C10H12N5O7P + Diphosphate_P2HO7 + L-Cysteinyl-tRNA(Cys)_C3H6NOSR | 3 | 6.1.1.15, 6.1.1.16 | CRv4_Au5_s3_g10547_t1 | -
VALTRS: TRNA(Val)+L-Valine+ATPC10H12N5O13P3=>AMPC10H12N5O7P+Diphosphate+L-Valyl-tRNA(Val) | TRNA(Val)_C15H21N5O10PR + L-Valine_C5H11NO2 + ATP C10H12N5O13P3_C10H12N5O13P3 => AMP C10H12N5O7P_C10H12N5O7P + Diphosphate_P2HO7 + L-Valyl-tRNA(Val)_C5H10NOR | 3 | 6.1.1.9 | CRv4_Au5_s12_g3806_t1 | -
ILETRS: TRNA(Ile)+ATPC10H12N5O13P3+L-Isoleucine=>AMPC10H12N5O7P+Diphosphate+L-Isoleucyl-tRNA(Ile) | TRNA(Ile)_C15H21N5O10PR + ATP C10H12N5O13P3_C10H12N5O13P3 + L-Isoleucine_C6H13NO2 => AMP C10H12N5O7P_C10H12N5O7P + Diphosphate_P2HO7 + L-Isoleucyl-tRNA(Ile)_C6H12NOR | 3 | 6.1.1.5 | CRv4_Au5_s16_g6096_t1 | -
LEUTRS: TRNA(Leu)+ATPC10H12N5O13P3+L-Leucine=>AMPC10H12N5O7P+Diphosphate+L-Leucyl-tRNA(Leu) | TRNA(Leu)_C15H21N5O10PR + ATP C10H12N5O13P3_C10H12N5O13P3 + L-Leucine_C6H13NO2 => AMP C10H12N5O7P_C10H12N5O7P + Diphosphate_P2HO7 + L-Leucyl-tRNA(Leu)_C6H12NOR | 3 | 6.1.1.4 | CRv4_Au5_s13_g4634_t1 | -
PHETRSm: ATPC10H12N5O13P3+L-Phenylalanine+TRNA(Phe)=>AMPC10H12N5O7P+L-Phenylalanyl-tRNA(Phe)+Diphosphate | ATP C10H12N5O13P3_C10H12N5O13P3 + L-Phenylalanine_C9H11NO2 + TRNA(Phe)_null => AMP C10H12N5O7P_C10H12N5O7P + L-Phenylalanyl-tRNA(Phe)_null + Diphosphate_P2HO7 | 11 | 6.1.1.20 | CRv4_Au5_s2_g8398_t1 | -
ASNTRSm: ATPC10H12N5O13P3+TRNAAsnC10H17O10PR2+L-Asparagine=>L-Asparaginyl-tRNA(Asn)+AMPC10H12N5O7P+Diphosphate | ATP C10H12N5O13P3_C10H12N5O13P3 + TRNA Asn C10H17O10PR2_null + L-Asparagine_C4H8N2O3 => L-Asparaginyl-tRNA(Asn)_null + AMP C10H12N5O7P_C10H12N5O7P + Diphosphate_P2HO7 | 11 | 6.1.1.22 | CRv4_Au5_s3_g11020_t1 | -
ASPTRSm: ATPC10H12N5O13P3+TRNA(Asp)+L-Aspartate=>AMPC10H12N5O7P+L-Aspartyl-tRNA(Asp)+Diphosphate | ATP C10H12N5O13P3_C10H12N5O13P3 + TRNA(Asp)_null + L-Aspartate_C4H6NO4 => AMP C10H12N5O7P_C10H12N5O7P + L-Aspartyl-tRNA(Asp)_null + Diphosphate_P2HO7 | 11 | 6.1.1.12, 6.1.1.23 | CRv4_Au5_s2_g9327_t1 | -
ARGTRS: L-Arginine+TRNA(Arg)+ATPC10H12N5O13P3=>AMPC10H12N5O7P+Diphosphate+L-Arginyl-tRNA(Arg) | L-Arginine_C6H15N4O2 + TRNA(Arg)_C15H21N5O10PR + ATP C10H12N5O13P3_C10H12N5O13P3 => AMP C10H12N5O7P_C10H12N5O7P + Diphosphate_P2HO7 + L-Arginyl-tRNA(Arg)_C6H14N4OR | 3 | 6.1.1.19 | CRv4_Au5_s1_g2088_t1 | -
HISTRS: TRNA(His)+ATPC10H12N5O13P3+L-Histidine=>AMPC10H12N5O7P+Diphosphate+L-Histidyl-tRNA(His) | TRNA(His)_C10H17O10PR2 + ATP C10H12N5O13P3_C10H12N5O13P3 + L-Histidine_C6H9N3O2 => AMP C10H12N5O7P_C10H12N5O7P + Diphosphate_P2HO7 + L-Histidyl-tRNA(His)_C6H8N3OR | 3 | 6.1.1.21 | CRv4_Au5_s2_g9075_t1 | -
LYSTRSm: ATPC10H12N5O13P3+TRNA(Lys)+L-Lysine=>L-Lysine-tRNA(Lys)+AMPC10H12N5O7P+Diphosphate | ATP C10H12N5O13P3_C10H12N5O13P3 + TRNA(Lys)_null + L-Lysine_C6H15N2O2 => L-Lysine-tRNA (Lys)_null + AMP C10H12N5O7P_C10H12N5O7P + Diphosphate_P2HO7 | 11 | 6.1.1.6 | CRv4_Au5_s3_g10365_t1 | -

Genes: CRv4_Au5_s12_g2822_t1, CRv4_Au5_s14_g5359_t1, CRv4_Au5_s10_g308_t1, CRv4_Au5_s12_g3513_t1, CRv4_Au5_s2_g8460_t1, CRv4_Au5_s9_g15599_t1, CRv4_Au5_s10_g84_t1, CRv4_Au5_s6_g12864_t1, CRv4_Au5_s1_g2163_t1, CRv4_Au5_s12_g4273_t1, CRv4_Au5_s3_g10547_t1, CRv4_Au5_s12_g3806_t1, CRv4_Au5_s16_g6096_t1, CRv4_Au5_s13_g4634_t1, CRv4_Au5_s2_g8398_t1, CRv4_Au5_s3_g11020_t1, CRv4_Au5_s2_g9327_t1, CRv4_Au5_s1_g2088_t1, CRv4_Au5_s2_g9075_t1, CRv4_Au5_s3_g10365_t1